Cardiolipin Biosynthesis CL(i-16:0/i-16:0/i-17:0/20:0) (SMP0519038, PW546515)

Organism: Mus musculus
Category: Metabolite Pathway / Metabolic
Propagated by homology from PW467517

Summary
Cardiolipin (CL) is an important component of the inner mitochondrial membrane where it constitutes about 20% of the total lipid composition. It is essential for the optimal function of numerous enzymes that are involved in mitochondrial energy metabolism (Wikipedia). Cardiolipin biosynthesis occurs mainly in the mitochondria, but there also exists an alternative synthesis route for CDP-diacylglycerol that takes place in the endoplasmic reticulum. This second route may supplement this pathway. All membrane-localized enzymes are coloured dark green in the image. First, dihydroxyacetone phosphate (or glycerone phosphate) from glycolysis is used by the cytosolic enzyme glycerol-3-phosphate dehydrogenase [NAD(+)] to synthesize sn-glycerol 3-phosphate. Second, the mitochondrial outer membrane enzyme glycerol-3-phosphate acyltransferase esterifies an acyl-group to the sn-1 position of sn-glycerol 3-phosphate to form 1-acyl-sn-glycerol 3-phosphate (lysophosphatidic acid or LPA). Third, the enzyme 1-acyl-sn-glycerol-3-phosphate acyltransferase converts LPA into phosphatidic acid (PA or 1,2-diacyl-sn-glycerol 3-phosphate) by esterifying an acyl-group to the sn-2 position of the glycerol backbone. PA is then transferred to the inner mitochondrial membrane to continue cardiolipin synthesis. Fourth, magnesium-dependent phosphatidate cytidylyltransferase catalyzes the conversion of PA into CDP-diacylglycerol. Fifth, CDP-diacylglycerol--glycerol-3-phosphate 3-phosphatidyltransferase synthesizes phosphatidylglycerophosphate (PGP). Sixth, phosphatidylglycerophosphatase and protein-tyrosine phosphatase dephosphorylates PGP to form phosphatidylglycerol (PG). Last, cardiolipin synthase catalyzes the synthesis of cardiolipin by transferring a phosphatidyl group from a second CDP-diacylglycerol to PG. It requires a divalent metal cation cofactor.

Reactions among these elements
1. Dihydroxyacetone phosphate + NADH => Glycerol 3-phosphate + NAD; enzyme: Glycerol-3-phosphate dehydrogenase [NAD(+)], cytoplasmic (Gpd1)

Proteins
Glycerol-3-phosphate dehydrogenase [NAD(+)], cytoplasmic (Gpd1, P13707); Glycerol-3-phosphate dehydrogenase [NAD(+)], cytoplasmic (Gpd1, Q5DTS5); 1-Acyl-sn-glycerol-3-phosphate acyltransferase epsilon (Agpat5, Q9D1E8); 1-acyl-sn-glycerol-3-phosphate acyltransferase epsilon (Agpat5, Q8CGN6); Phosphatidate cytidylyltransferase 2 (Cds2, Q99L43); Phosphatidate cytidylyltransferase 2 (Cds2, Q6NSU1); CDP-diacylglycerol--glycerol-3-phosphate 3-phosphatidyltransferase, mitochondrial (Pgs1, Q8BHF7); CDP-diacylglycerol--glycerol-3-phosphate 3-phosphatidyltransferase, mitochondrial (Pgs1, Q8R4R7); Phosphatidylglycerophosphatase and protein-tyrosine phosphatase 1 (Ptpmt1, Q66GT5); Phosphatidylglycerophosphatase and protein-tyrosine phosphatase 1 (Ptpmt1, Q9D622); Glycerol-3-phosphate acyltransferase; Cardiolipin synthase

Genes in the diagram
Gpam, Crls1

Metabolites
CDP-DG(i-16:0/i-16:0); Coenzyme A; Cytidine monophosphate; Cytidine triphosphate; Dihydroxyacetone phosphate; Glycerol 3-phosphate; Hydrogen Ion; Isohexadecanoyl-CoA; NAD; NADH; PG(16:0/16:0); Phosphate; Pyrophosphate; Water

References
PMID 3027100, PMID 3755721, PMID 3015943, PMID 1721057, PMID 16682971, PMID 16141072